Path2Models BMID000000142332: Butanoate metabolism
Organism: Helicobacter pylori XZ274
5 reactions and 9 genes.
The model assigns no subsystems; reactions are grouped by the KEGG pathway of their KEGG reaction, so a group may be only a fragment of its pathway. Arrows are two-way because the pipeline did not curate directions.

1. succinyl-CoA:acetoacetate CoA-transferase, EC 2.8.3.5
   acetoacetate + succinyl-CoA(5-) <=> acetoacetyl-CoA(4-) + succinate(2-)  (intracellular)
   Genes: MWE_0815

2. Acetyl-CoA:acetyl-CoA C-acetyltransferase, EC 2.3.1.16, 2.3.1.9
   CoA + acetoacetyl-CoA(4-) <=> 2 acetyl-CoA(4-)  (intracellular)
   Genes: MWE_0816

3. pyruvate:ferredoxin 2-oxidoreductase (CoA-acetylating), EC 1.2.7.-, 1.2.7.1
   H(+) + CO(2) + reduced ferredoxin + acetyl-CoA(4-) <=> CoA + oxidized ferredoxin + pyruvate  (intracellular)
   Genes: MWE_1290 or MWE_1291 or MWE_1292 or MWE_1293

4. Acetyl-CoA:formate C-acetyltransferase, EC 1.97.1.4, 2.3.1.54
   CoA + pyruvate <=> acetyl-CoA(4-) + formate  (intracellular)
   Genes: MWE_1290 or MWE_1291 or MWE_1292 or MWE_1293

5. Succinate:ubiquinone oxidoreductase, EC 1.3.5.1
   succinate(2-) + Ubiquinone <=> Ubiquinol + fumarate(2-)  (intracellular)
   Genes: MWE_0265 or MWE_0266 or MWE_0267